Lactobacillus plantarum strain NAB1 (Tjmoutinho/Lactobacillus): Retinol metabolism
Organism: Lactiplantibacillus plantarum
4 reactions and 7 genes.
The model file names no subsystems; reactions are grouped by the subsystem or pathway that their identifiers have in BiGG, VMH, KEGG or MetaCyc, so a group may be only a fragment of its pathway.

1. Palmitoyl-CoA:retinol O-acyltransferase (rxn01701_c), EC 2.3.1.76
   Palmitoyl-CoA + Retinol <=> CoA + Retinol palmitate  (cytosol)
   Genes: 1590_._226_._peg_._1788

2. Acyl-CoA:retinol O-acyltransferase (rxn06160_c), EC 2.3.1.76
   Retinol + Acyl-CoA <=> CoA + H+ + Retinyl ester  (cytosol)
   Genes: 1590_._226_._peg_._1788

3. Retinol:NAD+ oxidoreductase (rxn01530_c), EC 1.1.1.1, 1.1.1.105
   NAD + Retinol <=> NADH + H+ + Retinal  (cytosol)
   Genes: 1590_._226_._peg_._1432 or 1590_._226_._peg_._1600 or 1590_._226_._peg_._2526 or 1590_._226_._peg_._2695 or 1590_._226_._peg_._2696 or 1590_._226_._peg_._3482

4. Palmitoyl-CoA:retinol O-acyltransferase (rxn11892_c), EC 2.3.1.76
   Palmitoyl-CoA + 11-cis-Retinol <=> CoA + 11-cis-Retinyl palmitate  (cytosol)
   Genes: 1590_._226_._peg_._1788

Genes: 1590_._226_._peg_._1788, 1590_._226_._peg_._1432, 1590_._226_._peg_._1600, 1590_._226_._peg_._2526, 1590_._226_._peg_._2695, 1590_._226_._peg_._2696, 1590_._226_._peg_._3482